One subsystem of Path2Models BMID000000141205, a genome-scale metabolic model of Sulfolobus islandicus (strain L.S.2.15 / Lassen #1): 1 reaction and 1 gene.
The model assigns no subsystems; reactions are grouped by the KEGG pathway of their KEGG reaction, so a group may be only a fragment of its pathway. Arrows are two-way because the pipeline did not curate directions.

- H2O + Undecaprenyl diphosphate <-> H(+) + ditrans,octacis-undecaprenyl phosphate + phosphate in the intracellular. undecaprenyl-diphosphate phosphohydrolase (EC 3.6.1.27), encoded by MetaCyc_GHOW_2928_MONOMER.

Subsystem: Peptidoglycan biosynthesis